Exchange and demand reactions in an organism or community that the file does not name
Subsystem of GCF_009876375.1 (pascalaldo/bigg_models_data), a genome-scale metabolic model of an organism or community that the file does not name. It holds 5 reactions.

Boundary reactions, extracellular space, both ways: Acetoacetate; Propanoyl phosphate.
Boundary reactions, cytosol, leaves the system: 5-Methylthio-5-deoxy-D-ribulose 1-phosphate; 5'-deoxyribose; Siroheme.